Histidine metabolism in Halomonas
Subsystem of HalomonasmodelV3 (EnuhBlaise/Halomonas-elongata-Genome-Scale-Model), a genome-scale metabolic model of Halomonas. It holds 14 reactions and 18 genes.
The model file names no subsystems; reactions are grouped by the subsystem or pathway that their identifiers have in BiGG, VMH, KEGG or MetaCyc, so a group may be only a fragment of its pathway.

reaction | equation | compartment | EC | gene rule | PMID
PRPPS: Phosphoribosylpyrophosphate synthetase | ATP + Alpha-D-Ribose 5-phosphate <=> AMP + H+ + 5-Phospho-alpha-D-ribose 1-diphosphate | cytosol | 2.7.6.1 | fig_2745_489_peg_1493 | -
ATPPRT: ATP phosphoribosyltransferase | ATP + 5-Phospho-alpha-D-ribose 1-diphosphate => Diphosphate + 1-(5-Phosphoribosyl)-ATP | cytosol | 2.4.2.17 | fig_2745_489_peg_1431 | -
PRATPP: Phosphoribosyl-ATP pyrophosphatase | H2O + 1-(5-Phosphoribosyl)-ATP => H+ + Diphosphate + 1-(5-Phosphoribosyl)-AMP | cytosol | 3.6.1.31 | fig_2745_489_peg_3166 | -
PRAMPC: Phosphoribosyl-AMP cyclohydrolase | H2O + 1-(5-Phosphoribosyl)-AMP => 1-(5-Phosphoribosyl)-5-[(5-phosphoribosylamino)methylideneamino]imidazole-4-carboxamide | cytosol | 3.5.4.19 | fig_2745_489_peg_2028 | -
PRMICI: 1-(5-phosphoribosyl)-5-[(5-phosphoribosylamino)methylideneamino)imidazole-4-carboxamide isomerase | 1-(5-Phosphoribosyl)-5-[(5-phosphoribosylamino)methylideneamino]imidazole-4-carboxamide <=> 5-[(5-phospho-1-deoxyribulos-1-ylamino)methylideneamino]-1-(5-phosphoribosyl)imidazole-4-carboxamide | cytosol | 5.3.1.16 | fig_2745_489_peg_1144 | -
IG3PS: Imidazole-glycerol-3-phosphate synthase | L-Glutamine + 5-[(5-phospho-1-deoxyribulos-1-ylamino)methylideneamino]-1-(5-phosphoribosyl)imidazole-4-carboxamide => 5-Amino-1-(5-Phospho-D-ribosyl)imidazole-4-carboxamide + D-erythro-1-(Imidazol-4-yl)glycerol 3-phosphate + L-Glutamate + H+ | cytosol | 4.1.3.- | fig_2745_489_peg_1143 and fig_2745_489_peg_1145 | -
IGPDH: Imidazoleglycerol-phosphate dehydratase | D-erythro-1-(Imidazol-4-yl)glycerol 3-phosphate => H2O + 3-(Imidazol-4-yl)-2-oxopropyl phosphate | cytosol | 4.2.1.19 | fig_2745_489_peg_1146 | -
HSTPT: Histidinol-phosphate transaminase | L-Glutamate + 3-(Imidazol-4-yl)-2-oxopropyl phosphate => 2-Oxoglutarate + L-Histidinol phosphate | cytosol | 2.6.1.9 | fig_2745_489_peg_3029 or fig_2745_489_peg_3347 | -
HISTP: Histidinol-phosphatase | H2O + L-Histidinol phosphate => L-Histidinol + Phosphate | cytosol | 3.1.3.15 | fig_2745_489_peg_2494 or fig_2745_489_peg_3813 | -
HISTD: Histidinol dehydrogenase | H2O + L-Histidinol + 2 Nicotinamide adenine dinucleotide => 3 H+ + L-Histidine + 2 Nicotinamide adenine dinucleotide - reduced | cytosol | 1.1.1.23 | fig_2745_489_peg_1430 | -
HISDr: Histidase r | L-Histidine => Ammonium + Urocanate | cytosol | 4.3.1.3 | fig_2745_489_peg_2159 or fig_2745_489_peg_5 | -
URCN: Urocanase | H2O + Urocanate => 4-Imidazolone-5-propanoate | cytosol | 4.2.1.49 | fig_2745_489_peg_2158 | -
IZPN: Imidazolonepropionase | H2O + 4-Imidazolone-5-propanoate => H+ + N-Formimidoyl-L-glutamate | cytosol | 3.5.2.7 | fig_2745_489_peg_2156 | -
FGLU: Formimidoylglutamase | H+ + H2O + N-Formimidoyl-L-glutamate => L-Glutamate + Formamide | cytosol | 3.5.3.8 | fig_2745_489_peg_2157 | -

Genes: fig_2745_489_peg_1431, fig_2745_489_peg_2157, fig_2745_489_peg_2159, fig_2745_489_peg_5, fig_2745_489_peg_1430, fig_2745_489_peg_2494, fig_2745_489_peg_3813, fig_2745_489_peg_3029, fig_2745_489_peg_3347, fig_2745_489_peg_1143, fig_2745_489_peg_1145, fig_2745_489_peg_1146, fig_2745_489_peg_2156, fig_2745_489_peg_2028, fig_2745_489_peg_3166, fig_2745_489_peg_1144, fig_2745_489_peg_1493, fig_2745_489_peg_2158